One subsystem of ZS_bin_21_pep (JianfengLiu1/Biohydrogen_GEMs_iMeta), a genome-scale metabolic model of an organism or community that the file does not name: 9 reactions and 6 genes.
The model file names no subsystems; reactions are grouped by the subsystem or pathway that their identifiers have in BiGG, VMH, KEGG or MetaCyc, so a group may be only a fragment of its pathway.

1. Folate reductase, EC 1.5.1.3
   Folate + Nicotinamide adenine dinucleotide phosphate - reduced + H+ → 7,8-Dihydrofolate + Nicotinamide adenine dinucleotide phosphate  (cytosol)
   Genes: ZS_bin_21_GM000017

2. Formate-tetrahydrofolate ligase, EC 6.3.4.3
   ATP + Formate + 5,6,7,8-Tetrahydrofolate → 10-Formyltetrahydrofolate + ADP + Phosphate  (cytosol)
   Genes: ZS_bin_21_GM000638

3. Methenyltetrahydrofolate cyclohydrolase, EC 1.5.1.15, 3.5.4.9
   H2O + 5,10-Methenyltetrahydrofolate ⇌ 10-Formyltetrahydrofolate + H+  (cytosol)
   Genes: ZS_bin_21_GM000721

4. 2-amino-4-hydroxy-6-hydroxymethyldihydropteridine diphosphokinase
   2 Amino 4 hydroxy 6 hydroxymethyl 7 8 dihydropteridine + ATP → 2 Amino 4 hydroxy 6 hydroxymethyl 7 8 dihydropteridine diphosphate + AMP + H+  (cytosol)
   Genes: ZS_bin_21_GM000936

5. Dihydropteroate synthase, EC 2.5.1.15
   2 Amino 4 hydroxy 6 hydroxymethyl 7 8 dihydropteridine diphosphate + 4-Aminobenzoate → Dihydropteroate + Diphosphate  (cytosol)
   Genes: ZS_bin_21_GM000938

6. Methylenetetrahydrofolate dehydrogenase (NADP), EC 1.5.1.5
   5,10-Methylenetetrahydrofolate + Nicotinamide adenine dinucleotide phosphate ⇌ 5,10-Methenyltetrahydrofolate + Nicotinamide adenine dinucleotide phosphate - reduced  (cytosol)
   Genes: ZS_bin_21_GM000721

7. Tetrahydrofolate aminomethyltransferase, EC 2.1.2.10
   H2O + 5,10-Methenyltetrahydrofolate → 5-Formyltetrahydrofolate + H+  (cytosol)
   Genes: ZS_bin_21_GM000921

8. Aminomethyltransferase, EC 2.1.2.10
   5-Formyltetrahydrofolate + H+ → H2O + 5,10-Methenyltetrahydrofolate  (cytosol)

9. Methylenetetrahydrofolate dehydrogenase  NAD, EC 1.5.1.15
   5,10-Methylenetetrahydrofolate + Nicotinamide adenine dinucleotide → 5,10-Methenyltetrahydrofolate + Nicotinamide adenine dinucleotide - reduced  (cytosol)
   Genes: ZS_bin_21_GM000721

Subsystem: Folate Metabolism